modelKMX_PHO (edkerk/pcSecYeastSpecies): Reactions with no subsystem (part 15 of 106)
Organism: an organism or community that the file does not name
17128 reactions and 738 genes.

2779. L-2-Lysophosphatidylethanolamine aldehydohydrolase
   H2O + 2-acyl-sn-glycero-3-phosphoethanolamine → fatty acid + sn-glycero-3-phosphoethanolamine  (cytoplasm)
   Genes: KLMA_30152

2780. beta-D-Galactosyl-1,4-beta-D-glucosylceramide galactohydrolase
   H2O + beta-D-galactosyl-(1->4)-beta-D-glucosyl-(1<->1)-ceramide → D-galactose + beta-D-glucosyl-(1<->1)-ceramide  (cytoplasm)
   Genes: KLMA_30009

2781. Sulfatide sulfohydrolase;
   H2O + sulfatide → H+ + sulphate + galactosylceramide  (cytoplasm)
   Genes: KLMA_60006

2782. Sulfatide sulfohydrolase;
   H2O + sulfatide → H+ + sulphate + galactosylceramide  (cytoplasm)
   Genes: KLMA_80180

2783. 3-sn-phosphatidate phosphohydrolase
   H2O + ceramide 1-phosphate → phosphate + N-acylsphingosine  (cytoplasm)
   Genes: KLMA_30412

2784. N-Acylsphingosine amidohydrolase
   H2O + N-acylsphingosine → fatty acid + sphingosine  (cytoplasm)
   Genes: KLMA_10782

2785. ATP:sphingosine 1-phosphotransferase;
   ATP + sphingosine → H+ + ADP + sphingosine 1-phosphate  (cytoplasm)
   Genes: KLMA_40194

2786. sphingosine-1-phosphate palmitaldehyde-lyase (phosphoethanolamine-forming)
   H+ + sphingosine 1-phosphate → O-phosphoethanolamine + hexadecenal  (cytoplasm)
   Genes: KLMA_30426

2787. 3-sn-phosphatidate phosphohydrolase
   H2O + sphingosine 1-phosphate → phosphate + sphingosine  (cytoplasm)
   Genes: KLMA_30412

2788. 3-sn-phosphatidate phosphohydrolase
   H2O + sphingosine 1-phosphate → phosphate + sphingosine  (cytoplasm)
   Genes: KLMA_10078

2789. 3-sn-phosphatidate phosphohydrolase
   H2O + sphingosine 1-phosphate → phosphate + sphingosine  (cytoplasm)
   Genes: KLMA_20679

2790. 3-sn-phosphatidate phosphohydrolase
   H2O + ceramide 1-phosphate → phosphate + N-acylsphingosine  (cytoplasm)
   Genes: KLMA_10078

2791. 3-sn-phosphatidate phosphohydrolase
   H2O + ceramide 1-phosphate → phosphate + N-acylsphingosine  (cytoplasm)
   Genes: KLMA_20679

2792. H+[c]+NADPH[c]+trans-octadec-2-enoyl-CoA[c]=>NADP(+)[c]+stearoyl-CoA[c]
   H+ + NADPH + trans-octadec-2-enoyl-CoA → NADP(+) + stearoyl-CoA  (cytoplasm)
   Genes: KLMA_10196

2793. ATP phosphohydrolase
   ATP + H2O → H+ + ADP + phosphate  (cytoplasm)
   Genes: KLMA_30300

2794. ATP phosphohydrolase
   ATP + H2O → H+ + ADP + phosphate  (cytoplasm)
   Genes: KLMA_20408

2795. ATP phosphohydrolase
   ATP + H2O → H+ + ADP + phosphate  (cytoplasm)
   Genes: KLMA_60284

2796. ATP phosphohydrolase
   ATP + H2O → H+ + ADP + phosphate  (cytoplasm)
   Genes: KLMA_10772

2797. ATP phosphohydrolase
   ATP + H2O → H+ + ADP + phosphate  (cytoplasm)
   Genes: KLMA_50113

2798. ATP phosphohydrolase
   ATP + H2O → H+ + ADP + phosphate  (cytoplasm)
   Genes: KLMA_50295

2799. ATP phosphohydrolase
   ATP + H2O → H+ + ADP + phosphate  (cytoplasm)
   Genes: KLMA_50381

2800. ATP phosphohydrolase
   H2O + ATP → H+ + ADP + phosphate  (mitochondrion)
   Genes: KLMA_10772

2801. ATP phosphohydrolase
   H2O + ATP → H+ + ADP + phosphate  (mitochondrion)
   Genes: KLMA_50113

2802. ATP diphosphate-lyase (cyclizing; 3',5'-cyclic-AMP-forming)
   ATP → diphosphate + 3,5-cyclic AMP  (cytoplasm)
   Genes: KLMA_30227

2803. adenosine 3',5'-phosphate 5'-nucleotidohydrolase
   H2O + 3,5-cyclic AMP → H+ + AMP  (cytoplasm)
   Genes: KLMA_60406

2804. adenosine 3',5'-phosphate 5'-nucleotidohydrolase
   H2O + 3,5-cyclic AMP → H+ + AMP  (cytoplasm)
   Genes: KLMA_30588

2805. ADP phosphohydrolase
   ADP + H2O → H+ + AMP + phosphate  (cytoplasm)
   Genes: KLMA_50381

2806. ADP:ATP adenylyltransferase
   H+ + ADP + ATP → phosphate + P(1),P(4)-bis(5-adenosyl) tetraphosphate  (cytoplasm)
   Genes: KLMA_10035

2807. ATP:AMP phosphotransferase
   ATP + AMP → 2 ADP  (cytoplasm)
   Genes: KLMA_20165

2808. ATP:AMP phosphotransferase
   ATP + AMP → 2 ADP  (cytoplasm)
   Genes: KLMA_30292

2809. AMP aminohydrolase
   H+ + AMP + H2O → ammonium + IMP  (cytoplasm)
   Genes: KLMA_70014

2810. Adenosine 5'-monophosphate phosphohydrolase
   AMP + H2O → phosphate + adenosine  (cytoplasm)
   Genes: KLMA_30643

2811. Adenosine 5'-monophosphate phosphohydrolase
   AMP + H2O → phosphate + adenosine  (cytoplasm)
   Genes: KLMA_30679

2812. AMP:diphosphate phospho-D-ribosyltransferase
   AMP + diphosphate → PRPP + adenine  (cytoplasm)
   Genes: KLMA_40587

2813. AMP:diphosphate phospho-D-ribosyltransferase
   AMP + diphosphate → PRPP + adenine  (cytoplasm)
   Genes: KLMA_10294

2814. AMP:diphosphate phospho-D-ribosyltransferase
   AMP + diphosphate → PRPP + adenine  (cytoplasm)
   Genes: KLMA_40502

2815. GDP phosphohydrolase
   H2O + GDP → H+ + phosphate + GMP  (cytoplasm)
   Genes: KLMA_30281

2816. GDP phosphohydrolase
   H2O + GDP → H+ + phosphate + GMP  (cytoplasm)
   Genes: KLMA_50381

2817. ATP:GDP phosphotransferase
   H+ + ATP + GDP → ADP + GTP  (cytoplasm)
   Genes: KLMA_10663

2818. ATP:GDP phosphotransferase
   ADP + GTP → H+ + ATP + GDP  (cytoplasm)
   Genes: KLMA_10663

2819. GTP phosphohydrolase
   H2O + GTP → 2 H+ + phosphate + GDP  (cytoplasm)
   Genes: KLMA_20110

2820. GTP phosphohydrolase
   H2O + GTP → 2 H+ + phosphate + GDP  (cytoplasm)
   Genes: KLMA_10794

2821. GTP phosphohydrolase
   H2O + GTP → 2 H+ + phosphate + GDP  (cytoplasm)
   Genes: KLMA_30595

2822. GTP phosphohydrolase
   H2O + GTP → 2 H+ + phosphate + GDP  (cytoplasm)
   Genes: KLMA_10222

2823. GTP phosphohydrolase
   H2O + GTP → 2 H+ + phosphate + GDP  (cytoplasm)
   Genes: KLMA_20808

2824. GTP phosphohydrolase
   H2O + GTP → 2 H+ + phosphate + GDP  (cytoplasm)
   Genes: KLMA_80208

2825. GTP phosphohydrolase
   H2O + GTP → 2 H+ + phosphate + GDP  (cytoplasm)
   Genes: KLMA_40556

2826. GTP phosphohydrolase
   H2O + GTP → 2 H+ + phosphate + GDP  (cytoplasm)
   Genes: KLMA_30071

2827. GTP phosphohydrolase
   H2O + GTP → 2 H+ + phosphate + GDP  (cytoplasm)
   Genes: KLMA_50381

2828. GTP diphosphohydrolase (diphosphate-forming);
   H2O + GTP → 2 H+ + diphosphate + GMP  (cytoplasm)
   Genes: KLMA_30281

2829. GTP diphosphohydrolase (diphosphate-forming);
   H2O + GTP → 2 H+ + diphosphate + GMP  (cytoplasm)
   Genes: KLMA_30042

2830. GTP diphosphohydrolase (diphosphate-forming);
   H2O + GTP → 2 H+ + diphosphate + GMP  (cytoplasm)
   Genes: KLMA_50381

2831. GTP diphosphate-lyase (cyclizing; 3',5'-cyclic-GMP-forming)
   GTP → H+ + diphosphate + 3,5-cyclic GMP  (cytoplasm)
   Genes: KLMA_30227

2832. Guanosine 3',5'-cyclic phosphate 5'-nucleotidohydrolase
   H2O + 3,5-cyclic GMP → H+ + GMP  (cytoplasm)
   Genes: KLMA_60406

2833. Guanosine 3',5'-cyclic phosphate 5'-nucleotidohydrolase
   H2O + 3,5-cyclic GMP → H+ + GMP  (cytoplasm)
   Genes: KLMA_30588

2834. ITP phosphohydrolase
   H2O + ITP → H+ + phosphate + IDP  (cytoplasm)
   Genes: KLMA_50381

2835. Inosine 5'-triphosphate pyrophosphohydrolase
   H2O + ITP → H+ + diphosphate + IMP  (cytoplasm)
   Genes: KLMA_30281

2836. Inosine 5'-triphosphate pyrophosphohydrolase
   H2O + ITP → H+ + diphosphate + IMP  (cytoplasm)
   Genes: KLMA_30042

2837. Inosine 5'-triphosphate pyrophosphohydrolase
   H2O + ITP → H+ + diphosphate + IMP  (cytoplasm)
   Genes: KLMA_50381

2838. Urate:oxygen oxidoreductase
   H2O + oxygen + urate → hydrogen peroxide + 5-hydroxyisourate  (cytoplasm)
   Genes: KLMA_20057

2839. 5-hydroxyisourate amidohydrolase
   H2O + 5-hydroxyisourate → 5-hydroxy-2-oxo-4-ureido-2,5-dihydro-1H-imidazole-5-carboxylate  (cytoplasm)
   Genes: KLMA_60206

2840. 5-hydroxyisourate amidohydrolase
   5-hydroxy-2-oxo-4-ureido-2,5-dihydro-1H-imidazole-5-carboxylate → H2O + 5-hydroxyisourate  (cytoplasm)
   Genes: KLMA_60206

2841. XTP pyrophosphohydrolase
   H2O + XTP → H+ + diphosphate + xanthosine-5-phosphate  (cytoplasm)
   Genes: KLMA_30281

2842. XTP pyrophosphohydrolase
   H2O + XTP → H+ + diphosphate + xanthosine-5-phosphate  (cytoplasm)
   Genes: KLMA_30042

2843. XTP pyrophosphohydrolase
   H2O + XTP → H+ + diphosphate + xanthosine-5-phosphate  (cytoplasm)
   Genes: KLMA_50381

2844. guanosine 3'-diphosphate 5'-triphosphate 5'-phosphohydrolase
   H2O + guanosine 3-diphosphate 5-triphosphate → H+ + phosphate + guanosine 3,5-bis(diphosphate)  (cytoplasm)
   Genes: KLMA_40488

2845. 2'-Deoxyinosine-5'-triphosphate pyrophosphohydrolase
   H2O + dITP → H+ + diphosphate + 2'-deoxyinosine 5-phosphate  (cytoplasm)
   Genes: KLMA_30281

2846. 2'-Deoxyinosine-5'-triphosphate pyrophosphohydrolase
   H2O + dITP → H+ + diphosphate + 2'-deoxyinosine 5-phosphate  (cytoplasm)
   Genes: KLMA_30042

2847. 2'-Deoxyinosine-5'-triphosphate pyrophosphohydrolase
   H2O + dITP → H+ + diphosphate + 2'-deoxyinosine 5-phosphate  (cytoplasm)
   Genes: KLMA_50381

2848. 5,6-Dihydrothymine amidohydrolase
   H2O + 5,6-dihydrothymine → 3-ureidoisobutyrate  (cytoplasm)
   Genes: KLMA_60002

2849. 5,6-Dihydrouracil amidohydrolase
   H2O + 5,6-dihydrouracil → 3-ureidopropionate  (cytoplasm)
   Genes: KLMA_60002

2850. UDP phosphohydrolase
   H2O + UDP → H+ + phosphate + UMP  (cytoplasm)
   Genes: KLMA_30281

2851. UDP phosphohydrolase
   H2O + UDP → H+ + phosphate + UMP  (cytoplasm)
   Genes: KLMA_50381

2852. ATP:UDP phosphotransferase
   ATP + UDP → ADP + UTP  (cytoplasm)
   Genes: KLMA_10663

2853. ATP:UDP phosphotransferase
   ATP + UDP → ADP + UTP  (mitochondrion)
   Genes: KLMA_10663

2854. ATP:UDP phosphotransferase
   ADP + UTP → ATP + UDP  (mitochondrion)
   Genes: KLMA_10663

2855. ATP:UMP phosphotransferase
   ATP + UMP → ADP + UDP  (mitochondrion)
   Genes: KLMA_40365

2856. Cytidine-5'-monophosphate phosphohydrolase
   H2O + CMP → phosphate + cytidine  (cytoplasm)
   Genes: KLMA_30643

2857. ATP:cytidine 5'-phosphotransferase
   ATP + cytidine → H+ + ADP + CMP  (cytoplasm)
   Genes: KLMA_50229

2858. ATP:cytidine 5'-phosphotransferase
   ATP + cytidine → H+ + ADP + CMP  (cytoplasm)
   Genes: KLMA_60464

2859. GTP:cytidine 5'-phosphotransferase
   GTP + cytidine → 2 H+ + GDP + CMP  (cytoplasm)
   Genes: KLMA_50229

2860. GTP:cytidine 5'-phosphotransferase
   GTP + cytidine → 2 H+ + GDP + CMP  (cytoplasm)
   Genes: KLMA_60464

2861. ITP:cytidine 5'-phosphotransferase
   ITP + cytidine → H+ + CMP + IDP  (cytoplasm)
   Genes: KLMA_50229

2862. ITP:cytidine 5'-phosphotransferase
   ITP + cytidine → H+ + CMP + IDP  (cytoplasm)
   Genes: KLMA_60464

2863. Cytidine aminohydrolase
   H+ + H2O + cytidine → ammonium + uridine  (cytoplasm)
   Genes: KLMA_50565

2864. Cytidine-5'-monophosphate phosphohydrolase
   H2O + CMP → phosphate + cytidine  (cytoplasm)
   Genes: KLMA_30679

2865. Cytosine aminohydrolase
   H+ + H2O + cytosine → ammonium + uracil  (cytoplasm)
   Genes: KLMA_80334

2866. NADPH:oxidized-thioredoxin oxidoreductase
   H+ + NADPH + TRX1 disulphide → NADP(+) + TRX1  (mitochondrion)
   Genes: KLMA_20243 and KLMA_10787

2867. ATP:dTDP phosphotransferase
   H+ + ATP + dTDP → ADP + dTTP  (mitochondrion)
   Genes: KLMA_10663

2868. Succinate-semialdehyde:NAD+ oxidoreductase
   H2O + NAD + succinic semialdehyde → 2 H+ + NADH + succinate  (mitochondrion)
   Genes: KLMA_30136

2869. Succinate-semialdehyde:NAD+ oxidoreductase
   H2O + NAD + succinic semialdehyde → 2 H+ + NADH + succinate  (mitochondrion)
   Genes: KLMA_60125

2870. dihydrolipoylprotein:NAD+ oxidoreductase
   NAD + dihydrolipoylprotein → H+ + NADH + lipoylprotein  (mitochondrion)
   Genes: KLMA_60420

2871. L-threonine ammonia-lyase (2-oxobutanoate-forming)
   L-threonine → ammonium + 2-oxobutanoate  (mitochondrion)
   Genes: KLMA_50297

2872. (2R,3S)-3-methylmalate:NAD+ oxidoreductase
   CO2 + NADH + 2-oxobutanoate → NAD + D-erythro-3-methylmalate  (mitochondrion)
   Genes: KLMA_20483

2873. L-Cystine L-Cysteine-lyase (deaminating)
   H2O + L-cystine → pyruvate + ammonium + thiocysteine  (cytoplasm)
   Genes: KLMA_20354

2874. L-Cystine L-Cysteine-lyase (deaminating)
   H2O + L-cystine → pyruvate + ammonium + thiocysteine  (cytoplasm)
   Genes: KLMA_80406

2875. L-Cystine L-Cysteine-lyase (deaminating)
   H2O + L-cystine → pyruvate + ammonium + thiocysteine  (cytoplasm)
   Genes: KLMA_30325

2876. Agmatine amidinohydrolase
   2 H+ + H2O + agmatine → urea + putrescine  (cytoplasm)
   Genes: KLMA_40359

2877. Agmatine amidinohydrolase
   2 H+ + H2O + agmatine → urea + putrescine  (cytoplasm)
   Genes: KLMA_60553

2878. D-Proline:oxygen oxidoreductase
   oxygen + D-proline → hydrogen peroxide + 1-pyrroline-2-carboxylate  (cytoplasm)
   Genes: KLMA_10437

2879. D-Proline:oxygen oxidoreductase
   oxygen + D-proline → hydrogen peroxide + 1-pyrroline-2-carboxylate  (cytoplasm)
   Genes: KLMA_20774

2880. D-Proline:oxygen oxidoreductase
   oxygen + D-proline → hydrogen peroxide + 1-pyrroline-2-carboxylate  (cytoplasm)
   Genes: KLMA_30640

2881. 4-Guanidinobutanamide amidohydrolase
   H2O + 4-guanidinobutanamide → ammonium + 4-guanidinobutanoic acid  (cytoplasm)
   Genes: KLMA_50328

2882. 4-Guanidinobutanamide amidohydrolase
   H2O + 4-guanidinobutanamide → ammonium + 4-guanidinobutanoic acid  (cytoplasm)
   Genes: KLMA_20827

2883. 4-Guanidinobutanamide amidohydrolase
   H2O + 4-guanidinobutanamide → ammonium + 4-guanidinobutanoic acid  (cytoplasm)
   Genes: KLMA_20834

2884. 4-Guanidinobutanamide amidohydrolase
   H2O + 4-guanidinobutanamide → ammonium + 4-guanidinobutanoic acid  (cytoplasm)
   Genes: KLMA_80318

2885. 1H-Imidazole-4-ethanamine:oxygen oxidoreductase (deaminating) (copper-containing)
   H+ + H2O + oxygen + histamine → hydrogen peroxide + ammonium + imidazole-4-acetaldehyde  (cytoplasm)
   Genes: KLMA_60327

2886. 2-phenylacetamide amidohydrolase
   H2O + 2-phenylacetamide → ammonium + phenylacetic acid  (cytoplasm)
   Genes: KLMA_50328

2887. 2-phenylacetamide amidohydrolase
   H2O + 2-phenylacetamide → ammonium + phenylacetic acid  (cytoplasm)
   Genes: KLMA_20827

2888. 2-phenylacetamide amidohydrolase
   H2O + 2-phenylacetamide → ammonium + phenylacetic acid  (cytoplasm)
   Genes: KLMA_20834

2889. 2-phenylacetamide amidohydrolase
   H2O + 2-phenylacetamide → ammonium + phenylacetic acid  (cytoplasm)
   Genes: KLMA_80318

2890. Indole-3-acetamide amidohydrolase
   H2O + (indol-3-yl)acetamide → ammonium + indole-3-acetate  (cytoplasm)
   Genes: KLMA_50328

2891. Indole-3-acetamide amidohydrolase
   H2O + (indol-3-yl)acetamide → ammonium + indole-3-acetate  (cytoplasm)
   Genes: KLMA_20827

2892. Indole-3-acetamide amidohydrolase
   H2O + (indol-3-yl)acetamide → ammonium + indole-3-acetate  (cytoplasm)
   Genes: KLMA_20834

2893. Indole-3-acetamide amidohydrolase
   H2O + (indol-3-yl)acetamide → ammonium + indole-3-acetate  (cytoplasm)
   Genes: KLMA_80318

2894. substrate,reduced-flaboprotein:oxygen oxidoreductase (RH-hydroxylating or -epoxidizing)
   oxygen + melatonin + reduced flavoprotein → H2O + 6-hydroxymelatonin + oxidized flavoprotein  (cytoplasm)
   Genes: KLMA_10298

2895. gamma-Amino-gamma-cyanobutanoate aminohydrolase
   H+ + 2 H2O + gamma-amino-gamma-cyanobutanoate → ammonium + DL-glutamate  (cytoplasm)
   Genes: KLMA_60032

2896. gamma-Amino-gamma-cyanobutanoate aminohydrolase
   H+ + 2 H2O + gamma-amino-gamma-cyanobutanoate → ammonium + DL-glutamate  (cytoplasm)
   Genes: KLMA_30641

2897. D-Ornithine:oxygen oxidoreductase (deaminating)
   H2O + oxygen + D-ornithine → hydrogen peroxide + ammonium + 5-amino-2-oxopentanoic acid  (cytoplasm)
   Genes: KLMA_10437

2898. D-Ornithine:oxygen oxidoreductase (deaminating)
   H2O + oxygen + D-ornithine → hydrogen peroxide + ammonium + 5-amino-2-oxopentanoic acid  (cytoplasm)
   Genes: KLMA_20774

2899. D-Ornithine:oxygen oxidoreductase (deaminating)
   H2O + oxygen + D-ornithine → hydrogen peroxide + ammonium + 5-amino-2-oxopentanoic acid  (cytoplasm)
   Genes: KLMA_30640

2900. D-Arginine:oxygen oxidoreductase (deaminating)
   H+ + H2O + oxygen + D-arginine → hydrogen peroxide + ammonium + 5-guanidino-2-oxopentanoate  (cytoplasm)
   Genes: KLMA_10437

2901. D-Arginine:oxygen oxidoreductase (deaminating)
   H+ + H2O + oxygen + D-arginine → hydrogen peroxide + ammonium + 5-guanidino-2-oxopentanoate  (cytoplasm)
   Genes: KLMA_20774

2902. D-Arginine:oxygen oxidoreductase (deaminating)
   H+ + H2O + oxygen + D-arginine → hydrogen peroxide + ammonium + 5-guanidino-2-oxopentanoate  (cytoplasm)
   Genes: KLMA_30640

2903. 5-oxo-L-proline amidohydrolase (ATP-hydrolysing)
   ATP + 2 H2O + 5-oxoproline → 2 H+ + ADP + phosphate + L-glutamate  (cytoplasm)
   Genes: KLMA_10012

2904. 5-oxo-L-proline amidohydrolase (ATP-hydrolysing)
   ATP + 2 H2O + 5-oxoproline → 2 H+ + ADP + phosphate + L-glutamate  (cytoplasm)
   Genes: KLMA_40007

2905. 5-oxo-L-proline amidohydrolase (ATP-hydrolysing)
   ATP + 2 H2O + 5-oxoproline → 2 H+ + ADP + phosphate + L-glutamate  (cytoplasm)
   Genes: KLMA_40018

2906. CTP:dolichol O-phosphotransferase
   CTP[endoplasmic reticulum] + dolichol[endoplasmic reticulum] → H+[endoplasmic reticulum] + dolichyl phosphate[endoplasmic reticulum] + CDP[endoplasmic reticulum]
   Genes: KLMA_60419

2907. UDPglucose:dolichyl-phosphate beta-D-glucosyltransferase
   dolichyl phosphate[endoplasmic reticulum] + UDP-D-glucose[endoplasmic reticulum] → dolichyl beta-D-glucosyl phosphate[endoplasmic reticulum] + UDP[endoplasmic reticulum]
   Genes: KLMA_70223

2908. G00141[r]+phosphatidylethanolamine[r]=>diglyceride[r]+G00151[r]
   G00141[endoplasmic reticulum] + phosphatidylethanolamine[endoplasmic reticulum] → diglyceride[endoplasmic reticulum] + G00151[endoplasmic reticulum]
   Genes: KLMA_50071

2909. 6-O-[alpha-D-mannosyl-(1->4)-alpha-D-glucosaminyl]-O-acyl-1-phosphatidyl-1D-myo-inositol[r]+phosphatidylethanolamine[r]=>6-O-{2-O-[(2-aminoethyl)phosphoryl]-alpha-D-mannosyl-(1->4)-alpha-D-glucosaminyl}-O-acyl-1-phosphatidyl-1D-myo-inositol[r]+diglyceride[r]
   phosphatidylethanolamine[endoplasmic reticulum] + 6-O-[alpha-D-mannosyl-(1->4)-alpha-D-glucosaminyl]-O-acyl-1-phosphatidyl-1D-myo-inositol[endoplasmic reticulum] → 6-O-{2-O-[(2-aminoethyl)phosphoryl]-alpha-D-mannosyl-(1->4)-alpha-D-glucosaminyl}-O-acyl-1-phosphatidyl-1D-myo-inositol[endoplasmic reticulum] + diglyceride[endoplasmic reticulum]
   Genes: KLMA_50250

2910. 6-O-{2-O-[(2-aminoethyl)phosphoryl]-alpha-D-mannosyl-(1->4)-alpha-D-glucosaminyl}-O-acyl-1-phosphatidyl-1D-myo-inositol[r]+G10617[r]=>6-O-{alpha-D-mannosyl-(1->6)-2-O-[(2-aminoethyl)phosphoryl]-alpha-D-mannosyl-(1->4)-alpha-D-glucosaminyl}-O-acyl-1-phosphatidyl-1D-myo-inositol[r]+G10622[r]
   G10617[endoplasmic reticulum] + 6-O-{2-O-[(2-aminoethyl)phosphoryl]-alpha-D-mannosyl-(1->4)-alpha-D-glucosaminyl}-O-acyl-1-phosphatidyl-1D-myo-inositol[endoplasmic reticulum] → G10622[endoplasmic reticulum] + 6-O-{alpha-D-mannosyl-(1->6)-2-O-[(2-aminoethyl)phosphoryl]-alpha-D-mannosyl-(1->4)-alpha-D-glucosaminyl}-O-acyl-1-phosphatidyl-1D-myo-inositol[endoplasmic reticulum]
   Genes: KLMA_60113

2911. 6-O-{alpha-D-mannosyl-(1->6)-2-O-[(2-aminoethyl)phosphoryl]-alpha-D-mannosyl-(1->4)-alpha-D-glucosaminyl}-O-acyl-1-phosphatidyl-1D-myo-inositol[r]+G10617[r]=>6-O-{alpha-D-mannosyl-(1->2)-alpha-D-mannosyl-(1->6)-2-O-[(2-aminoethyl)phosphoryl]-alpha-D-mannosyl-(1->4)-alpha-D-glucosaminyl}-O-acyl-1-phosphatidyl-1D-myo-inositol[r]+G10622[r]
   G10617[endoplasmic reticulum] + 6-O-{alpha-D-mannosyl-(1->6)-2-O-[(2-aminoethyl)phosphoryl]-alpha-D-mannosyl-(1->4)-alpha-D-glucosaminyl}-O-acyl-1-phosphatidyl-1D-myo-inositol[endoplasmic reticulum] → G10622[endoplasmic reticulum] + 6-O-{alpha-D-mannosyl-(1->2)-alpha-D-mannosyl-(1->6)-2-O-[(2-aminoethyl)phosphoryl]-alpha-D-mannosyl-(1->4)-alpha-D-glucosaminyl}-O-acyl-1-phosphatidyl-1D-myo-inositol[endoplasmic reticulum]
   Genes: KLMA_60009

2912. 6-O-{alpha-D-mannosyl-(1->2)-alpha-D-mannosyl-(1->6)-2-O-[(2-aminoethyl)phosphoryl]-alpha-D-mannosyl-(1->4)-alpha-D-glucosaminyl}-O-acyl-1-phosphatidyl-1D-myo-inositol[r]+G10617[r]=>G00140[r]+G10622[r]
   G10617[endoplasmic reticulum] + 6-O-{alpha-D-mannosyl-(1->2)-alpha-D-mannosyl-(1->6)-2-O-[(2-aminoethyl)phosphoryl]-alpha-D-mannosyl-(1->4)-alpha-D-glucosaminyl}-O-acyl-1-phosphatidyl-1D-myo-inositol[endoplasmic reticulum] → G10622[endoplasmic reticulum] + G00140[endoplasmic reticulum]
   Genes: KLMA_10289

2913. G00006[r]+G10617[r]<=>G10595[r]+G10622[r]
   G10595[endoplasmic reticulum] + G10622[endoplasmic reticulum] → G00006[endoplasmic reticulum] + G10617[endoplasmic reticulum]
   Genes: KLMA_80379

2914. G00006[r]+G10617[r]<=>G10595[r]+G10622[r]
   G00006[endoplasmic reticulum] + G10617[endoplasmic reticulum] → G10595[endoplasmic reticulum] + G10622[endoplasmic reticulum]
   Genes: KLMA_80379

2915. G10595[r]+G10617[r]<=>G10596[r]+G10622[r]
   G10595[endoplasmic reticulum] + G10617[endoplasmic reticulum] → G10622[endoplasmic reticulum] + G10596[endoplasmic reticulum]
   Genes: KLMA_50609

2916. G10595[r]+G10617[r]<=>G10596[r]+G10622[r]
   G10622[endoplasmic reticulum] + G10596[endoplasmic reticulum] → G10595[endoplasmic reticulum] + G10617[endoplasmic reticulum]
   Genes: KLMA_50609

2917. G10596[r]+G10617[r]<=>G10597[r]+G10622[r]
   G10617[endoplasmic reticulum] + G10596[endoplasmic reticulum] → G10622[endoplasmic reticulum] + G10597[endoplasmic reticulum]
   Genes: KLMA_70199

2918. G10596[r]+G10617[r]<=>G10597[r]+G10622[r]
   G10622[endoplasmic reticulum] + G10597[endoplasmic reticulum] → G10617[endoplasmic reticulum] + G10596[endoplasmic reticulum]
   Genes: KLMA_70199

2919. G10597[r]+G10617[r]<=>G00007[r]+G10622[r]
   G10617[endoplasmic reticulum] + G10597[endoplasmic reticulum] → G10622[endoplasmic reticulum] + G00007[endoplasmic reticulum]
   Genes: KLMA_50609

2920. G10597[r]+G10617[r]<=>G00007[r]+G10622[r]
   G10622[endoplasmic reticulum] + G00007[endoplasmic reticulum] → G10617[endoplasmic reticulum] + G10597[endoplasmic reticulum]
   Genes: KLMA_50609

2921. G10598[r]+G10618[r]<=>G10599[r]+G10622[r]
   G10622[endoplasmic reticulum] + G10599[endoplasmic reticulum] → G10598[endoplasmic reticulum] + G10618[endoplasmic reticulum]
   Genes: KLMA_30269

2922. G10598[r]+G10618[r]<=>G10599[r]+G10622[r]
   G10598[endoplasmic reticulum] + G10618[endoplasmic reticulum] → G10622[endoplasmic reticulum] + G10599[endoplasmic reticulum]
   Genes: KLMA_30269

2923. G10599[r]+G10618[r]<=>G00008[r]+G10622[r]
   G10599[endoplasmic reticulum] + G10618[endoplasmic reticulum] → G00008[endoplasmic reticulum] + G10622[endoplasmic reticulum]
   Genes: KLMA_60055

2924. G00008[r]+protein asparagine[r]<=>dolichyl diphosphate[r]+G00009[r]
   G00008[endoplasmic reticulum] + protein asparagine[endoplasmic reticulum] → dolichyl diphosphate[endoplasmic reticulum] + G00009[endoplasmic reticulum]
   Genes: KLMA_30378

2925. G00008[r]+protein asparagine[r]<=>dolichyl diphosphate[r]+G00009[r]
   dolichyl diphosphate[endoplasmic reticulum] + G00009[endoplasmic reticulum] → G00008[endoplasmic reticulum] + protein asparagine[endoplasmic reticulum]
   Genes: KLMA_30378

2926. G10599[r]+G10618[r]<=>G00008[r]+G10622[r]
   G00008[endoplasmic reticulum] + G10622[endoplasmic reticulum] → G10599[endoplasmic reticulum] + G10618[endoplasmic reticulum]
   Genes: KLMA_60055

2927. ATP:thiamine diphosphotransferase
   H+ + ATP + thiamine → TDP + AMP  (cytoplasm)
   Genes: KLMA_40487

2928. ATP:thiamine diphosphotransferase
   H+ + ATP + thiamine → TDP + AMP  (cytoplasm)
   Genes: KLMA_20566

2929. ATP:4-amino-5-hydroxymethyl-2-methylpyrimidine 5-phosphotransferase
   ATP + 4-amino-5-hydroxymethyl-2-methylpyrimidine → H+ + ADP + 4-amino-2-methyl-5-phosphomethylpyrimidine  (cytoplasm)
   Genes: KLMA_30047

2930. ATP:4-amino-2-methyl-5-phosphomethylpyrimidine phosphotransferase
   ATP + 4-amino-2-methyl-5-phosphomethylpyrimidine → ADP + 4-amino-2-methyl-5-diphosphomethylpyrimidine  (cytoplasm)
   Genes: KLMA_30047

2931. 2-methyl-4-amino-5-hydroxymethylpyrimidine-diphosphate:4-methyl-5-(2-phosphoethyl)-thiazole 2-methyl-4-aminopyridine-5-methenyltransferase
   3 H+ + 4-amino-2-methyl-5-diphosphomethylpyrimidine + 4-methyl-5-(2-phosphonooxyethyl)thiazole → diphosphate + TMP  (cytoplasm)
   Genes: KLMA_40552

2932. ATP:4-methyl-5-(2-hydroxyethyl)-thiazole 2-phosphotransferase
   ATP + 5-(2-hydroxyethyl)-4-methylthiazole → H+ + ADP + 4-methyl-5-(2-phosphonooxyethyl)thiazole  (cytoplasm)
   Genes: KLMA_40552

2933. FAD nucleotidohydrolase
   H2O + FAD → 2 H+ + AMP + FMN  (cytoplasm)
   Genes: KLMA_10559

2934. GTP 7,8-8,9-dihydrolase (diphosphate-forming)
   3 H2O + GTP → 3 H+ + diphosphate + formate + 2,5-diamino-4-hydroxy-6-(5-phosphoribosylamino)pyrimidine  (cytoplasm)
   Genes: KLMA_70349

2935. Pyridoxine:oxygen oxidoreductase (deaminating)
   oxygen + pyridoxine → hydrogen peroxide + pyridoxal  (cytoplasm)
   Genes: KLMA_70278

2936. Pyridoxine:oxygen oxidoreductase (deaminating)
   oxygen + pyridoxine → hydrogen peroxide + pyridoxal  (cytoplasm)
   Genes: KLMA_50241

2937. ATP:pyridoxine 5'-phosphotransferase
   ATP + pyridoxine → H+ + ADP + pyridoxine 5-phosphate  (cytoplasm)
   Genes: KLMA_10714

2938. Pyridoxine 5-phosphate:oxygen oxidoreductase
   oxygen + pyridoxine 5-phosphate → hydrogen peroxide + pyridoxal 5-phosphate  (cytoplasm)
   Genes: KLMA_50241

2939. ATP:pyridoxine 5'-phosphotransferase
   ATP + pyridoxine → H+ + ADP + pyridoxine 5-phosphate  (cytoplasm)
   Genes: KLMA_30504

2940. ATP:pyridoxal 5'-phosphotransferase
   ATP + pyridoxamine → H+ + ADP + pyridoxamine 5-phosphate  (cytoplasm)
   Genes: KLMA_10714

2941. ATP:pyridoxal 5'-phosphotransferase
   ATP + pyridoxamine → H+ + ADP + pyridoxamine 5-phosphate  (cytoplasm)
   Genes: KLMA_30504

2942. NAD+ glycohydrolase
   H2O + NAD → H+ + ADP-ribose + nicotinamide  (cytoplasm)

2943. ADP-ribose ribophosphohydrolase
   H2O + ADP-ribose → 2 H+ + AMP + D-ribose 5-phosphate  (cytoplasm)
   Genes: KLMA_80296

2944. ADP-ribose diphosphatase
   H2O + ADP-ribose → 2 H+ + AMP + ribose-5-phosphate  (cytoplasm)

2945. NAD+ phosphohydrolase
   H2O + NAD → 2 H+ + AMP + NMN  (cytoplasm)
   Genes: KLMA_10559

2946. NAD+ phosphohydrolase
   H2O + NAD → 2 H+ + AMP + NMN  (cytoplasm)
   Genes: KLMA_10640

2947. ATP:NAD+ 2'-phosphotransferase
   ATP + NAD → H+ + ADP + NADP(+)  (cytoplasm)
   Genes: KLMA_30282

2948. biotin:CoA ligase (AMP-forming);
   H+ + ATP + biotin → diphosphate + biotinyl-5-AMP  (cytoplasm)
   Genes: KLMA_60514

2949. GTP 8,9-hydrolase
   H2O + GTP → H+ + formamidopyrimidine nucleoside triphosphate  (cytoplasm)
   Genes: KLMA_10488

2950. formamidopyrimidine nucleoside triphosphate amidohydrolase
   H2O + formamidopyrimidine nucleoside triphosphate → H+ + formate + 2,5-diaminopyrimidine nucleoside triphosphate  (cytoplasm)
   Genes: KLMA_10488

2951. 2,5-Diaminopyrimidine nucleoside triphosphate mutase
   2,5-diaminopyrimidine nucleoside triphosphate → 2,5-diamino-6-(5-triphosphoryl-3,4-trihydroxy-2-oxopentyl)-amino-4-oxopyrimidine  (cytoplasm)
   Genes: KLMA_10488

2952. 2-Amino-4-hydroxy-6-(erythro-1,2,3-trihydroxypropyl) dihydropteridine triphosphate hydrolase
   2,5-diamino-6-(5-triphosphoryl-3,4-trihydroxy-2-oxopentyl)-amino-4-oxopyrimidine → H2O + 7,8-dihydroneopterin 3-triphosphate  (cytoplasm)
   Genes: KLMA_10488

2953. 2-Amino-4-hydroxy-6-(erythro-1,2,3-trihydroxypropyl) dihydropteridine triphosphate phosphohydrolase (alkaline optimum)
   3 H2O + 7,8-dihydroneopterin 3-triphosphate → 2 H+ + 3 phosphate + 7,8-dihydroneopterin  (cytoplasm)
   Genes: KLMA_70377

2954. 2-amino-4-hydroxy-6-(D-erythro-1,2,3-trihydroxypropyl)-7,8-dihydropteridine glycolaldehyde-lyase
   7,8-dihydroneopterin → 2-amino-6-(hydroxymethyl)-7,8-dihydropteridin-4-ol + glycolaldehyde  (cytoplasm)
   Genes: KLMA_10126

2955. ATP:2-amino-4-hydroxy-6-hydroxymethyl-7,8-dihydropteridine 6'-pyrophosphotransferase
   ATP + 2-amino-6-(hydroxymethyl)-7,8-dihydropteridin-4-ol → H+ + AMP + (2-amino-4-hydroxy-7,8-dihydropteridin-6-yl)methyl trihydrogen diphosphate  (cytoplasm)
   Genes: KLMA_10126

2956. S-Aminomethyldihydrolipoylprotein:(6S)-tetrahydrofolate aminomethyltransferase (ammonia-forming)
   H+ + 5-formyltetrahydrofolic acid → H2O + 5,10-methenyl-THF  (cytoplasm)
   Genes: KLMA_50231

2957. 5-Formyltetrahydrofolate cyclo-ligase (ADP-forming)
   ATP + 5-formyltetrahydrofolic acid → ADP + phosphate + 5,10-methenyl-THF  (cytoplasm)
   Genes: KLMA_10513

2958. Cytochrome c apocytochrome-c-lyase
   apocytochrome c + ferroheme b → cytochrome c  (cytoplasm)
   Genes: KLMA_80238

2959. Cytochrome c apocytochrome-c-lyase
   apocytochrome c + ferroheme b → cytochrome c  (cytoplasm)
   Genes: KLMA_60164

2960. Coproporphyrinogen:oxygen oxidoreductase(decarboxylating)
   2 H+ + oxygen + coproporphyrinogen III → 2 CO2 + 2 H2O + protoporphyrinogen  (cytoplasm)
   Genes: KLMA_40115

2961. 2-hexaprenyl-6-methoxyphenol[m]+oxygen[m]=> 2-hexaprenyl-6-methoxy-1,4-benzoquinone[m]+H2O[m]
   oxygen + 2-hexaprenyl-6-methoxyphenol → H2O + 2-hexaprenyl-6-methoxy-1,4-benzoquinone  (mitochondrion)
   Genes: KLMA_10125

2962. 2-hexaprenyl-6-methoxy-3-methyl-1,4-benzoquinone[m]+H+[m]+NADPH[m]+oxygen[m]=> 2-hexaprenyl-5-hydroxy-6-methoxy-3-methyl-1,4-benzoquinone[m]+H2O[m]+NADP(+)[m]
   H+ + NADPH + oxygen + 2-hexaprenyl-6-methoxy-3-methyl-1,4-benzoquinone → H2O + NADP(+) + 2-hexaprenyl-5-hydroxy-6-methoxy-3-methyl-1,4-benzoquinone  (mitochondrion)
   Genes: KLMA_20608

2963. 4-hydroxybenzoate[m]+hexaprenyl diphosphate[m]=>3-hexaprenyl-4-hydroxybenzoic acid[m]+diphosphate[m]
   4-hydroxybenzoate + hexaprenyl diphosphate → 2 H+ + diphosphate + 3-hexaprenyl-4-hydroxybenzoic acid  (mitochondrion)
   Genes: KLMA_20244

2964. solanesyl-diphosphate:4-hydroxybenzoate nonaprenyltransferase
   4-hydroxybenzoate + nonaprenyl diphosphate → 2 H+ + diphosphate + nonaprenyl 4-hydroxybenzoate  (mitochondrion)
   Genes: KLMA_20244

2965. 4-hydroxybenzoate[m]+all-trans-polyprenyl diphosphate[m] => 4-hydroxy-3-polyprenylbenzoate[m]+diphosphate[m]
   4-hydroxybenzoate + all-trans-polyprenyl diphosphate → 2 H+ + diphosphate + 4-hydroxy-3-polyprenylbenzoate  (mitochondrion)
   Genes: KLMA_20244

2966. 4-Nitrophenyl phosphate phosphohydrolase
   H2O + 4-nitrophenyl phosphate → phosphate + 4-nitrophenol  (cytoplasm)
   Genes: KLMA_50608

2967. 4-Nitrophenyl phosphate phosphohydrolase
   H2O + 4-nitrophenyl phosphate → phosphate + 4-nitrophenol  (cytoplasm)
   Genes: KLMA_70377

2968. 4-Nitrophenyl phosphate phosphohydrolase
   H2O + 4-nitrophenyl phosphate → phosphate + 4-nitrophenol  (mitochondrion)
   Genes: KLMA_50608

2969. 4-Nitrophenyl phosphate phosphohydrolase
   H2O + 4-nitrophenyl phosphate → phosphate + 4-nitrophenol  (mitochondrion)
   Genes: KLMA_70377

2970. tamoxifen,NADPH:oxygen oxidoreductase (N-oxide-forming)
   H+ + NADPH + oxygen + tamoxifen → H2O + NADP(+) + tamoxifen N-oxide  (cytoplasm)
   Genes: KLMA_10464

2971. tamoxifen,NADPH:oxygen oxidoreductase (N-oxide-forming)
   H+ + NADPH + oxygen + tamoxifen → H2O + NADP(+) + tamoxifen N-oxide  (cytoplasm)
   Genes: KLMA_20781

2972. tamoxifen,NADPH:oxygen oxidoreductase (N-oxide-forming)
   H+ + NADPH + oxygen + tamoxifen → H2O + NADP(+) + tamoxifen N-oxide  (cytoplasm)
   Genes: KLMA_30019

2973. tamoxifen,NADPH:oxygen oxidoreductase (N-oxide-forming)
   H+ + NADPH + oxygen + tamoxifen → H2O + NADP(+) + tamoxifen N-oxide  (cytoplasm)
   Genes: KLMA_40153

2974. 5,6-dihydro-5-fluorouracil amidohydrolase
   H2O + 5,6-dihydro-5-fluorouracil → alpha-fluoro-beta-ureidopropionic acid  (cytoplasm)
   Genes: KLMA_60002

2975. L-Cysteine:tRNA(Cys) ligase (AMP-forming)
   ATP + L-cysteine + tRNA(Cys), mitochondrial → diphosphate + AMP + Cys-tRNA(Cys)  (mitochondrion)
   Genes: KLMA_10137

2976. L-Histidine:tRNA(His) ligase (AMP-forming)
   ATP + L-histidine + tRNA(His), mitochondrial → diphosphate + AMP + His-tRNA(His)  (mitochondrion)
   Genes: KLMA_70127

2977. Fructose conversions (beta-D-Fructose=>D-Fructose)
   beta-D-fructose → D-fructose  (cytoplasm)

2978. 2-acylglycerol acylhydrolase
   H2O + 2-acylglycerol → fatty acid + glycerol  (cytoplasm)
   Genes: KLMA_50217

2979. 2-Aminoacrylate aminohydrolase
   H2O + dehydroalanine → pyruvate + ammonium  (mitochondrion)
   Genes: KLMA_10018

2980. 2-Aminoacrylate aminohydrolase
   H2O + dehydroalanine → pyruvate + ammonium  (mitochondrion)
   Genes: KLMA_20637

2981. 3alpha,7alpha-Dihydroxy-5beta-cholestanate:CoA ligase (AMP-forming)
   ATP + CoA + 3alpha,7alpha-dihydroxy-5beta-cholestanate → AMP + diphosphate + 3alpha,7alpha-dihydroxy-5beta-cholestanoyl-CoA  (cytoplasm)
   Genes: KLMA_50235

2982. acid phosphatase (secreted)
   H2O + FMN → phosphate + riboflavin  (extracellular)
   Genes: KLMA_10834

2983. acid phosphatase (secreted)
   H2O + FMN → phosphate + riboflavin  (extracellular)
   Genes: KLMA_20829

2984. aldehyde dehydrogenase (isoamyl alcohol, NAD)
   H+ + NADH + 3-methylbutanal → NAD + isoamylol  (mitochondrion)
   Genes: KLMA_40102

2985. aldehyde dehydrogenase (isoamyl alcohol, NAD)
   H+ + NADH + 3-methylbutanal → NAD + isoamylol  (mitochondrion)
   Genes: KLMA_40220

2986. aldehyde dehydrogenase (isoamyl alcohol, NAD)
   H+ + NADH + 3-methylbutanal → NAD + isoamylol  (mitochondrion)
   Genes: KLMA_80306

2987. aldehyde dehydrogenase (isoamyl alcohol, NAD)
   H+ + NADH + 3-methylbutanal → NAD + isoamylol  (mitochondrion)
   Genes: KLMA_20158

2988. aldehyde dehydrogenase (isoamyl alcohol, NAD)
   H+ + NADH + 3-methylbutanal → NAD + isoamylol  (mitochondrion)
   Genes: KLMA_20005

2989. aldehyde dehydrogenase (isoamyl alcohol, NAD)
   H+ + NADH + 3-methylbutanal → NAD + isoamylol  (mitochondrion)
   Genes: KLMA_50315

2990. aldehyde dehydrogenase (isoamyl alcohol, NAD)
   H+ + NADH + 3-methylbutanal → NAD + isoamylol  (mitochondrion)
   Genes: KLMA_40624

2991. aldehyde dehydrogenase (isobutyl alcohol, NAD)
   H+ + NADH + isobutyraldehyde → NAD + isobutanol  (cytoplasm)
   Genes: KLMA_40102

2992. aldehyde dehydrogenase (isobutyl alcohol, NAD)
   H+ + NADH + isobutyraldehyde → NAD + isobutanol  (cytoplasm)
   Genes: KLMA_40220

2993. aldehyde dehydrogenase (isobutyl alcohol, NAD)
   H+ + NADH + isobutyraldehyde → NAD + isobutanol  (cytoplasm)
   Genes: KLMA_80306

2994. aldehyde dehydrogenase (isobutyl alcohol, NAD)
   H+ + NADH + isobutyraldehyde → NAD + isobutanol  (cytoplasm)
   Genes: KLMA_20158

2995. aldehyde dehydrogenase (isobutyl alcohol, NAD)
   H+ + NADH + isobutyraldehyde → NAD + isobutanol  (cytoplasm)
   Genes: KLMA_20005

2996. aldehyde dehydrogenase (isobutyl alcohol, NAD)
   H+ + NADH + isobutyraldehyde → NAD + isobutanol  (cytoplasm)
   Genes: KLMA_50315

2997. aldehyde dehydrogenase (isobutyl alcohol, NAD)
   H+ + NADH + isobutyraldehyde → NAD + isobutanol  (cytoplasm)
   Genes: KLMA_40624

2998. aldehyde dehydrogenase (isobutyl alcohol, NAD)
   H+ + NADH + isobutyraldehyde → NAD + isobutanol  (mitochondrion)
   Genes: KLMA_40102

2999. aldehyde dehydrogenase (isobutyl alcohol, NAD)
   H+ + NADH + isobutyraldehyde → NAD + isobutanol  (mitochondrion)
   Genes: KLMA_40220

3000. aldehyde dehydrogenase (isobutyl alcohol, NAD)
   H+ + NADH + isobutyraldehyde → NAD + isobutanol  (mitochondrion)
   Genes: KLMA_80306

3001. aldehyde dehydrogenase (isobutyl alcohol, NAD)
   H+ + NADH + isobutyraldehyde → NAD + isobutanol  (mitochondrion)
   Genes: KLMA_20158

3002. aldehyde dehydrogenase (isobutyl alcohol, NAD)
   H+ + NADH + isobutyraldehyde → NAD + isobutanol  (mitochondrion)
   Genes: KLMA_20005

3003. aldehyde dehydrogenase (isobutyl alcohol, NAD)
   H+ + NADH + isobutyraldehyde → NAD + isobutanol  (mitochondrion)
   Genes: KLMA_50315

3004. aldehyde dehydrogenase (isobutyl alcohol, NAD)
   H+ + NADH + isobutyraldehyde → NAD + isobutanol  (mitochondrion)
   Genes: KLMA_40624

3005. aldehyde dehydrogenase (isobutyl alcohol, NADP)
   H+ + NADPH + isobutyraldehyde → NADP(+) + isobutanol  (cytoplasm)
   Genes: KLMA_80339

3006. ATP diphosphohydrolase (phosphate-forming)
   ATP + 2 H2O → 2 H+ + AMP + 2 phosphate  (cytoplasm)
   Genes: KLMA_50381

3007. ATP:1D-myo-inositol-5-diphosphate-pentakisphosphate phosphotransferase
   ATP + 5-diphospho-1D-myo-inositol pentakisphosphate → ADP + 1D-myo-Inositol bisdiphosphate tetrakisphosphate  (cytoplasm)
   Genes: KLMA_40523

3008. ATP:NADH 2'-phosphotransferase
   NADH + ATP → H+ + NADPH + ADP  (mitochondrion)
   Genes: KLMA_60357

3009. bicarbonate[c]+H+[c]<=>carbon dioxide[c]+H2O[c]
   CO2 + H2O → H+ + bicarbonate  (cytoplasm)
   Genes: KLMA_80142

3010. carbonyl reductase
   H+ + NADPH + 4-(N-nitrosomethylamino)-1-(3-pyridyl)-1-butanone → NADP(+) + 4-(methylnitrosamino)-1-(3-pyridyl)-1-butanol  (cytoplasm)
   Genes: KLMA_10783

3011. carbonyl reductase
   H+ + NADPH + 4-(N-nitrosomethylamino)-1-(3-pyridyl)-1-butanone → NADP(+) + 4-(methylnitrosamino)-1-(3-pyridyl)-1-butanol  (mitochondrion)
   Genes: KLMA_10783

3012. D-Galactosyl-N-acetyl-D-galactosaminyl-(N-acetylneuraminyl)-D- galactosyl-D-glucosylceramide galactohydrolase
   H2O + D-galactosyl-N-acetyl-D-galactosaminyl-(N-acetylneuraminyl)-D-galactosyl-D-glucosylceramide → D-galactose + N-acetyl-D-galactosaminyl-(N-acetylneuraminyl)-D-galactosyl-D-glucosylceramide  (cytoplasm)
   Genes: KLMA_30009

3013. diphosphate phosphohydrolase;
   diphosphate + H2O → H+ + 2 phosphate  (cytoplasm)
   Genes: KLMA_60131

3014. diphosphate phosphohydrolase;
   diphosphate + H2O → H+ + 2 phosphate  (cytoplasm)
   Genes: KLMA_20062

3015. endopolygalacturonase
   H2O + pectin → D-galacturonate  (extracellular)
   Genes: KLMA_10516

3016. H2O[c]+steryl ester[c] => fatty acid[c]+sterol[c]
   H2O + steryl ester → fatty acid + sterol  (cytoplasm)
   Genes: KLMA_30221

3017. L-sorbitol dehydrogenase (L-sorbose-producing)
   NAD + L-glucitol → H+ + NADH + L-sorbose  (cytoplasm)
   Genes: KLMA_70044

3018. Lactose galactohydrolase
   H2O + lactose → D-galactose + D-glucose  (cytoplasm)
   Genes: KLMA_30009

3019. NADH:quinone oxidoreductase
   NADH + quinone → H+ + NAD + hydroquinone  (mitochondrion)
   Genes: KLMA_10429

3020. NADH:quinone oxidoreductase
   NADH + quinone → H+ + NAD + hydroquinone  (mitochondrion)
   Genes: KLMA_10695

3021. NADH:quinone oxidoreductase
   NADH + quinone → H+ + NAD + hydroquinone  (mitochondrion)
   Genes: KLMA_10279

3022. NADH:ubiquinone oxidoreductase
   H+ + NADH + ubiquinone-6 → NAD + ubiquinol-6  (mitochondrion)
   Genes: KLMA_10695

3023. NADH:ubiquinone oxidoreductase
   H+ + NADH + ubiquinone-6 → NAD + ubiquinol-6  (mitochondrion)
   Genes: KLMA_10279